modelS_change_2_remove_GLUN_reaction_120917 (tjasakumelj/gem_sco): Cell wall biosynthesis
Organism: Streptomyces coelicolor A3(2)
7 reactions and 5 genes.
The model file names no subsystems; reactions are grouped by the subsystem or pathway that their identifiers have in BiGG, VMH, KEGG or MetaCyc, so a group may be only a fragment of its pathway.

1. murein D,D-carboxypeptidase (murein5px4p)
   H2O + two disacharide linked murein units, pentapeptide crosslinked tetrapeptide (A2pm->D-ala) (middle of chain) => D-Alanine + two disacharide linked murein units, tetrapeptide corsslinked tetrapeptide (A2pm->D-ala) (middle of chain)  (cytoplasm)
   Genes: SCO3408 or SCO3811 or SCO4847 or SCO6131

2. murein D,D-endopeptidase (murein4px4p)
   H2O + two disacharide linked murein units, tetrapeptide corsslinked tetrapeptide (A2pm->D-ala) (middle of chain) => two linked disacharide tetrapeptide murein units (uncrosslinked, middle of chain)  (cytoplasm)
   Genes: SCO6131 or SCO4439

3. murein D,D-endopeptidase (murein3px4p)
   H2O + two disacharide linked murein units, tripeptide crosslinked tetrapeptide (A2pm->D-ala) (middle of chain) => two linked disacharide tetrapeptide and tripeptide murein units (uncrosslinked, middle of chain)  (cytoplasm)
   Genes: SCO6131 or SCO4439

4. murein D,D-endopeptidase (murein5px4p)
   H2O + two disacharide linked murein units, pentapeptide crosslinked tetrapeptide (A2pm->D-ala) (middle of chain) => two linked disacharide pentapeptide and tetrapeptide murein units (uncrosslinked, middle of chain)  (cytoplasm)
   Genes: SCO6131 or SCO4439

5. murein D,D-carboxypeptidase (murein5p4p)
   H2O + two linked disacharide pentapeptide and tetrapeptide murein units (uncrosslinked, middle of chain) => D-Alanine + two linked disacharide tetrapeptide murein units (uncrosslinked, middle of chain)  (cytoplasm)
   Genes: SCO3408 or SCO3811 or SCO4847 or SCO6131

6. murein D,D-endopeptidase (murein4px4px4p)
   H2O + three disacharide linked murein units (tetrapeptide crosslinked tetrapeptide (A2pm->D-ala) & tetrapeptide corsslinked tetrapeptide (A2pm->D-ala)) (middle of chain) => three disacharide linked murein units (tetrapeptide crosslinked tetrapeptide (A2pm->D-ala), one uncrosslinked tetrapaptide) (middle of chain)  (cytoplasm)
   Genes: SCO6131 or SCO4439

7. Tag O reaction for initiation of teichoic acid
   2 H2O + UDP-N-acetyl-D-glucosamine => 2 H+ + N-Acetyl-D-glucosamine + Phosphate + UMP  (cytoplasm)

Genes: SCO3408, SCO3811, SCO4847, SCO6131, SCO4439